Model Exported from COBRA Toolbox (emilpaulitz/PCM): MetaCyc:nitrogen remobilization from senescing leaves
Organism: an organism or community that the file does not name
3 reactions and 10 genes.

1. L-glutamate:ferredoxin oxidoreductase (transaminating), EC 1.4.7.1
   alpha-Ketoglutarate, 2-Oxoglutarate + Glutamine + 2 H+, proton + 2 Reduced ferredoxin => 2 Glutamate + 2 Oxidized ferredoxin  (chloroplast)
   Genes: LOC4339561 or LOC4344164 or lcl_NC_029256.1_prot_XP_015649247.1_3339 or lcl_NC_029262.1_prot_XP_015646712.1_2951

2. acetyl-CoA:oxaloacetate C-acetyltransferase (thioester-hydrolysing), EC 2.3.3.1, 2.3.3.3, 2.3.3.5, 2.3.3.16
   H2O, water + [FA0705] CoA 2:0 [Acetyl coenzyme A] + Oxaloacetate => CoA + H+, proton + Citrate  (chloroplast)
   Genes: lcl_NC_029257.1_prot_XP_015627140.1_972 or lcl_NC_029266.1_prot_XP_015618050.1_1718

3. citrate hydro-lyase (cis-aconitate-forming), EC 4.2.1.3
   Citrate <=> H2O, water + cis-Aconitate  (chloroplast)
   Genes: LOC4331547 or LOC9270306 or lcl_NC_029258.1_prot_XP_015631409.1_407 or lcl_NC_029263.1_prot_XP_015650034.1_668